One subsystem of AGORA2 Salmonella enterica subsp enterica serovar Montevideo str 42N, a genome-scale metabolic model of Salmonella enterica subsp enterica serovar Montevideo str 42N, version 2.01: 6 reactions and 18 genes.

reaction | equation | compartment | EC | gene rule | PMID
Oxaloacetate Decarboxylase | H+ + Oxaloacetate -> CO2 + Pyruvate | cytosol | 1.1.1.38, 1.1.1.40, 4.1.1.-, 4.1.1.3 | (SEEM42N_RS45225 or SEEM42N_RS45205) or (SEEM42N_RS45210 or SEEM42N_RS45220) or (SEEM42N_RS26610 or SEEM42N_RS0123075) | -
Propanoate:CoA ligase (AMP-forming) irreversible | ATP + H+ + Propionate -> Propinol adenylate + Diphosphate | cytosol | - | SEEM42N_RS31680 or WP_000083873.1 | -
Propinol Adenylate:Coa Ligase (AMP-Forming) Ec:6.2.1.17 Ec:6.2.1.1 | Propinol adenylate + CoA <-> AMP + H+ + Propanoyl-CoA | cytosol | 6.2.1.17 | SEEM42N_RS31680 or WP_000083873.1 | -
ATP:(R)-Glycerate 3-Phosphotransferase Ec:2.7.1.31 | ATP + D-glycerate -> 3-Phospho-D-glycerate + ADP + H+ | cytosol | 2.7.1.31 | (SEEM42N_RS35720 or WP_000706331.1 or SEEM42N_RS32455 or WP_001543411.1 or WP_000706488.1 or SEEM42N_RS25945) or (SEEM42N_RS36155 or WP_000789740.1 or SEEM42N_RS35995) | -
Isocitrate:NADP+ Oxidoreductase (Decarboxylating) Ec:1.1.1.42 | Isocitrate + NADP+ <-> oxalatosuccinate(3-) + H+ + NADPH | cytosol | 1.1.1.42 | SEEM42N_RS28230 | -
Oxalosuccinate:NADP+ Oxidoreductase (Decarboxylating) Ec:1.1.1.42 | oxalatosuccinate(3-) + H+ -> 2-Oxoglutarate + CO2 | cytosol | 1.1.1.42 | SEEM42N_RS28230 | -

Genes: SEEM42N_RS45225, SEEM42N_RS45205, SEEM42N_RS45210, SEEM42N_RS45220, SEEM42N_RS26610, SEEM42N_RS0123075, SEEM42N_RS28230, SEEM42N_RS31680, WP_000083873.1, SEEM42N_RS35720, WP_000706331.1, SEEM42N_RS32455, WP_001543411.1, WP_000706488.1, SEEM42N_RS25945, SEEM42N_RS36155, WP_000789740.1, SEEM42N_RS35995

Subsystem: Unassigned